Phenylalanine Metabolism (SMP0422699)

Organism: Prevotella bivia DSM 20514
Category: Metabolite Pathway / Metabolic
Propagated by homology from SMP0000938

Description:
The pathways of the metabolism of phenylalaline begins with the conversion of chorismate to prephenate through a P-protein (chorismate mutase:pheA). Prephenate then interacts with a hydrogen ion through the same previous enzyme resulting in a release of carbon dioxide, water and a phenolpyruvic acid. Three enzymes those enconde by tyrB, aspC and ilvE are involved in catalyzing the third step of these pathways, all three can contribute to the synthesis of phenylalanine: only tyrB and aspC contribute to biosynthesis of tyrosine. Phenolpyruvic acid can also be obtained from a reversivle reaction with ammonia, a reduced acceptor and a D-amino acid dehydrogenase, resulting in a water, an acceptor and a D-phenylalanine, which can be then transported into the periplasmic space by aromatic amino acid exporter. L-phenylalanine also interacts in two reversible reactions, one involved with oxygen through a catalase peroxidase resulting in a carbon dioxide and 2-phenylacetamide. The other reaction involved an interaction with oxygen through a phenylalanine aminotransferase resulting in a oxoglutaric acid and phenylpyruvic acid. L-phenylalanine can be imported into the cytoplasm through an aromatic amino acid:H+ symporter AroP. The compound can also be imported into the periplasmic space through a transporter: L-amino acid efflux transporter.